Taurine and hypotaurine metabolism - Streptomyces sp. S6
KEGG pathway stry00430
Organism: Streptomyces sp. S6 (Prokaryotes > Bacteria > Actinomycetota > Streptomyces)
Projected from a reference pathway through KEGG orthologs, so not all of it need apply to this organism.
Class: Metabolism > Metabolism of other amino acids

## Reactions
- Acetyl-CoA <=> Acetyl phosphate. Acetyl-CoA + Orthophosphate <=> CoA + Acetyl phosphate (R00230, EC 2.3.1.8). Catalysed by phosphate acetyltransferase: EQG64_25285.
- L-Cysteate => Taurine. L-Cysteate <=> Taurine + CO2 (R01682, EC 4.1.1.15). Catalysed by glutamate decarboxylase: EQG64_14855.
- 2-Oxoglutarate + Taurine => L-Glutamate + Sulfoacetaldehyde. Taurine + 2-Oxoglutarate <=> Sulfoacetaldehyde + L-Glutamate (R01684, EC 2.6.1.55). Catalysed by taurine---2-oxoglutarate transaminase: EQG64_15445.
- Taurine => Aminoacetaldehyde + Sulfite. Taurine + 2-Oxoglutarate + Oxygen <=> Sulfite + Aminoacetaldehyde + Succinate + CO2 (R05320, EC 1.14.11.17). Catalysed by taurine dioxygenase: EQG64_20905.
- L-Alanine <=> Pyruvate. L-Alanine + NAD+ + H2O <=> Pyruvate + Ammonia + NADH + H+ (R00396, EC 1.4.1.1). Catalysed by alanine dehydrogenase: ald (EQG64_05570).
- 3-Sulfino-L-alanine => Hypotaurine. 3-Sulfino-L-alanine <=> Hypotaurine + CO2 (R02466, EC 4.1.1.15). Catalysed by glutamate decarboxylase: EQG64_14855.
